One subsystem of Path2Models BMID000000141772, a genome-scale metabolic model of Escherichia coli O45:K1 (strain S88 / ExPEC): 3 reactions and 3 genes.
The model assigns no subsystems; reactions are grouped by the KEGG pathway of their KEGG reaction, so a group may be only a fragment of its pathway. Arrows are two-way because the pipeline did not curate directions.

1. dienelactone hydrolase, EC 3.1.1.45
   H2O + 3-Chloro-2-methyldienelactone ⇌ H(+) + 3-chloro-2-methyl-maleylacetate  (intracellular)
   Genes: ECS88_3382 or ECS88_4274

2. dienelactone hydrolase, EC 3.1.1.-, 3.1.1.45
   H2O + 2-chloro-5-methyl-dienelactone ⇌ H(+) + 2-chloro-5-methyl-maleylacetate  (intracellular)
   Genes: ECS88_3382 or ECS88_4274

3. Toluene,NADPH:oxogen oxidoreductase (3-hydroxylating), EC 1.14.13.-
   H2O + 3-phenylphenol + NADP(+) ⇌ H(+) + dioxygen + NADPH + toluene  (intracellular)
   Genes: ECS88_0760

Genes: ECS88_3382, ECS88_4274, ECS88_0760

Subsystem: Toluene degradation